blankName (saracardoso/Metabolic_Models): Tricarboxylic acid cycle and glyoxylate/dicarboxylate metabolism
Organism: Homo sapiens
47 reactions and 53 genes.

1. MAR04111, EC 1.1.1.42
   H+ + oxalosuccinate => AKG + CO2  (cytosol)
   Genes: IDH1 or IDH2
   Evidence: PMID 16489927, 9866202

2. MAR04112, EC 1.1.1.42
   H+ + oxalosuccinate => AKG + CO2  (mitochondria)
   Genes: IDH1 or IDH2
   Evidence: PMID 16489927, 9866202

3. MAR04209, EC 1.2.4.2
   AKG + H+ + thiamin-PP => 3-carboxy-1-hydroxypropyl-ThPP + CO2  (mitochondria)
   Genes: OGDH or DHTKD1 or OGDHL
   Evidence: PMID 10676873, 3207422 Closed in the default model.

4. MAR06413, EC 1.2.4.2
   3-carboxy-1-hydroxypropyl-ThPP + lipoamide => S-succinyldihydrolipoamide + thiamin-PP  (mitochondria)
   Genes: OGDH or DHTKD1 or OGDHL
   Evidence: PMID 10676873 Closed in the default model.

5. MAR06414, EC 2.3.1.61
   CoA + S-succinyldihydrolipoamide => dihydrolipoamide + succinyl-CoA  (mitochondria)
   Genes: DLST
   Evidence: PMID 8076640, 9620315 Closed in the default model.

6. MAR03787, EC 2.8.3.5
   acetoacetate + succinyl-CoA => acetoacetyl-CoA + succinate  (mitochondria)
   Genes: OXCT1 or OXCT2
   Evidence: PMID 8751852 Closed in the default model.

7. MAR04147, EC 6.2.1.4
   CoA + GTP + succinate <=> GDP + Pi + succinyl-CoA  (mitochondria)
   Genes: (SUCLG1 and SUCLG2) or (SUCLA2 and SUCLG1)
   Evidence: PMID 2943604, 3422742, 3956747, 9765291

8. MAR04152, EC 6.2.1.5
   ADP + Pi + succinyl-CoA <=> ATP + CoA + succinate  (mitochondria)
   Genes: (SUCLG1 and SUCLG2) or (SUCLA2 and SUCLG1)
   Evidence: PMID 2943604, 3956747, 9765291

9. MAR04652, EC 1.3.5.1
   fumarate + ubiquinol <=> succinate + ubiquinone  (mitochondria)
   Genes: SDHA and SDHB and SDHC and SDHD
   Evidence: PMID 2843227

10. MAR08743, EC 1.3.5.1
   FADH2 + fumarate <=> FAD + succinate  (mitochondria)
   Genes: SDHA and SDHB and SDHC and SDHD

11. MAR05297, EC 1.2.4.2
   AKG + CoA + NAD+ => CO2 + NADH + succinyl-CoA  (mitochondria)
   Genes: DLD and OGDH and DLST
   Evidence: PMID 18004749, 18206986, 3207422

12. MAR06411, EC 1.2.4.2
   AKG + H+ + lipoamide => CO2 + S-succinyldihydrolipoamide  (mitochondria)
   Genes: OGDH or DHTKD1 or OGDHL
   Evidence: PMID 10676873 Closed in the default model.

13. MAR04113, EC 1.1.1.42
   H+ + oxalosuccinate => AKG + CO2  (peroxisome)
   Genes: IDH1 or IDH2
   Evidence: PMID 16489927, 9866202

14. MAR04149, EC 2.3.3.8
   ATP + citrate + CoA => acetyl-CoA + ADP + OAA + Pi  (cytosol)
   Genes: ACLY
   Evidence: PMID 1371749, 7417478 Closed in the default model.

15. MAR04139, EC 1.1.1.37
   H+ + NADH + OAA => malate + NAD+  (cytosol)
   Genes: MDH1 or MDH1B
   Evidence: PMID 6625603, 7305925 Closed in the default model.

16. MAR04408, EC 4.2.1.2
   fumarate + H2O <=> malate  (cytosol)
   Genes: FH
   Evidence: PMID 7287666

17. MAR04410, EC 4.2.1.2
   fumarate + H2O <=> malate  (mitochondria)
   Genes: FH
   Evidence: PMID 7287666

18. MAR04141, EC 1.1.1.37
   H+ + NADH + OAA <=> malate + NAD+  (mitochondria)
   Genes: MDH2
   Evidence: PMID 6625603, 7305925

19. MAR04454, EC 4.2.1.3
   citrate => isocitrate  (cytosol)
   Genes: ACO1 or IREB2
   Evidence: PMID 15263083, 16511074 Closed in the default model.

20. MAR00710, EC 1.1.1.42
   isocitrate + NADP+ => AKG + CO2 + NADPH  (cytosol)
   Genes: IDH1 or IDH2
   Evidence: PMID 10521434, 15173171

21. MAR04585, EC 1.1.1.42
   H+ + NADPH + oxalosuccinate <=> isocitrate + NADP+  (cytosol)
   Genes: IDH1 or IDH2
   Evidence: PMID 10521434, 16489927, 9866202

22. MAR04458, EC 4.2.1.3
   cis-aconitate + H2O => citrate  (mitochondria)
   Genes: ACO2 or ACO1
   Evidence: PMID 15263083, 16511074 Closed in the default model.

23. MAR04145, EC 2.3.3.1, 2.3.3.3
   citrate + CoA + H+ <=> acetyl-CoA + H2O + OAA  (mitochondria)
   Genes: CS
   Evidence: PMID 12549038

24. MAR04456, EC 4.2.1.3
   citrate <=> isocitrate  (mitochondria)
   Genes: ACO2 or ACO1
   Evidence: PMID 15263083, 16511074

25. MAR03957, EC 1.1.1.41
   isocitrate + NAD+ => AKG + CO2 + NADH  (mitochondria)
   Genes: IDH3G or IDH3B or IDH3A Closed in the default model.

26. MAR03958, EC 1.1.1.42
   isocitrate + NADP+ => AKG + CO2 + NADPH  (mitochondria)
   Genes: IDH1 or IDH2

27. MAR04586, EC 1.1.1.42
   H+ + NADPH + oxalosuccinate <=> isocitrate + NADP+  (mitochondria)
   Genes: IDH1 or IDH2
   Evidence: PMID 10521434, 16489927, 9866202

28. MAR04588, EC 1.1.1.42
   H+ + NADH + oxalosuccinate <=> isocitrate + NAD+  (mitochondria)
   Genes: IDH1 or IDH2
   Evidence: PMID 10521434, 16489927, 18484410, 9866202

29. MAR05294, EC 4.1.-.-
   citrate => acetate + OAA  (mitochondria)
   Genes: CLYBL
   Evidence: PMID 11741334 Closed in the default model.

30. MAR04465, EC 1.1.1.79, 1.1.1.81
   H+ + hydroxypyruvate + NADPH => glycerate + NADP+  (cytosol)
   Genes: GRHPR
   Evidence: PMID 2689175, 4835376, 8120891, 9463747

31. MAR08781
   ATP + glycerate => 2-phospho-D-glycerate + ADP + H+  (cytosol)

32. MAR04587, EC 1.1.1.42
   H+ + NADPH + oxalosuccinate <=> isocitrate + NADP+  (peroxisome)
   Genes: IDH1 or IDH2
   Evidence: PMID 10521434, 16489927, 9866202

33. MAR04589, EC 4.2.1.3
   cis-aconitate + H2O => isocitrate  (mitochondria)
   Genes: ACO2 or ACO1
   Evidence: PMID 15263083, 16511074 Closed in the default model.

34. MAR07706, EC 1.1.3.15
   glycolate + O2 => glyoxalate + H2O2  (peroxisome)
   Genes: HAO1 or HAO2 Closed in the default model.

35. MAR07704, EC 1.1.3.15
   glyoxalate + H2O + O2 => H+ + H2O2 + oxalate  (peroxisome)
   Genes: HAO1 or HAO2

36. MAR08772, EC 2.7.1.3
   ATP + D-xylulose => ADP + D-xylulose-1-phosphate + H+  (cytosol)
   Genes: KHK Closed in the default model.

37. MAR08773, EC 4.1.2.13
   D-xylulose-1-phosphate => DHAP + glycolaldehyde  (cytosol)
   Genes: ALDOC or ALDOB or ALDOA or LOC112694756 Closed in the default model.

38. MAR08775, EC 1.2.1.4, 1.2.1.5
   glycolaldehyde + H2O + NAD+ => glycolate + 2 H+ + NADH  (cytosol)
   Genes: ALDH3B1 or ALDH3A2 or ALDH3A1 or ALDH3B2 or ALDH9A1 or ALDH7A1 or ALDH1A3

39. MAR08774
   H+ + hydroxypyruvate => CO2 + glycolaldehyde  (cytosol)

40. MAR08777
   H+ + hydroxypyruvate => CO2 + glycolaldehyde  (mitochondria) Closed in the default model.

41. MAR08778, EC 1.2.1.3
   glycolaldehyde + H2O + NAD+ => glycolate + 2 H+ + NADH  (mitochondria)
   Genes: ALDH3A2 or ALDH2 or ALDH1B1 or ALDH9A1 or ALDH7A1 Closed in the default model.

42. MAR08779
   glyoxalate + H+ + NADPH => glycolate + NADP+  (mitochondria)
   Genes: GRHPR

43. MAR08780, EC 1.1.1.27
   glyoxalate + H2O + NAD+ => 2 H+ + NADH + oxalate  (cytosol)
   Genes: LDHB or UEVLD or LDHC or LDHAL6A or LDHD or LDHAL6B Closed in the default model.

44. MAR08782, EC 1.1.1.79, 1.1.1.81
   H+ + hydroxypyruvate + NADH => glycerate + NAD+  (cytosol)
   Genes: GRHPR

45. Hydroxypyruvate Reductase (NADH) (MAR01453), EC 1.1.1.27
   3 H+ + 2 hydroxypyruvate + NADH => NAD+ + 2 (S)-Glycerate  (cytosol)
   Genes: (LDHB and LDHA) or LDHB or LDHA or LDHC or LDHAL6A or LDHD or LDHAL6B
   Evidence: PMID 14635115, 5635456

46. Malate Dehydrogenase, Peroxisomal (MAR08981)
   NAD+ + malate <=> H+ + NADH + OAA  (peroxisome)
   Evidence: PMID 17173541

47. Citrate Lyase (MAR11421), EC 4.1.3.6
   citrate => acetate + OAA  (cytosol)
   Genes: CLYBL
   Evidence: PMID 11741334 Closed in the default model.

Genes: IDH1, IDH2, OXCT1, OXCT2, IDH3G, IDH3B, IDH3A, MDH1, MDH1B, MDH2, CS, SUCLG1, SUCLG2, SUCLA2, ACLY, OGDH, DHTKD1, OGDHL, FH, ACO1, IREB2, ACO2, GRHPR, SDHA, SDHB, SDHC, SDHD, CLYBL, DLD, DLST, HAO1, HAO2, KHK, ALDOC, ALDOB, ALDOA, LOC112694756, ALDH3B1, ALDH3A2, ALDH3A1, ALDH3B2, ALDH9A1, ALDH7A1, ALDH1A3, ALDH2, ALDH1B1, LDHB, UEVLD, LDHC, LDHAL6A, LDHD, LDHAL6B, LDHA